Streptomycin biosynthesis in Rappaport israeli
Subsystem of 1839807.4 (emmamglass/ProbioticsAndWomensHealth), a genome-scale metabolic model of Rappaport israeli. It holds 3 reactions and 6 genes.
The model file names no subsystems; reactions are grouped by the subsystem or pathway that their identifiers have in BiGG, VMH, KEGG or MetaCyc, so a group may be only a fragment of its pathway.
The model names genes by KEGG entries, such as buq:AC233_03860. These are probably homologs, not this organism's own genes.

- ATP + D-Glucose <-> ADP + H+ + D-glucose-6-phosphate in the cytosol. Hexokinase (EC 2.7.1.1, 2.7.1.2), encoded by buq:AC233_03860 or pgq:FK545_02555 or chj:NCTC10426_00834.
- Inositol 3-phosphate + H2O -> Phosphate + L-Inositol in the cytosol. Myo-Inositol-1(Or 4)-Monophosphatase (EC 3.1.3.25), encoded by chj:NCTC10426_00873.
- L-Inositol + NAD <-> 2-Inosose + NADH + H+ in the cytosol. myo-Inositol:NAD+ 2-oxidoreductase (EC 1.1.1.18), encoded by amah:DLM_0552 or rhg:EXZ61_05065.